One subsystem of filtered-Reactions.tbl (DriesClose/Validation-PaRMMoSaHN), a genome-scale metabolic model of an organism or community that the file does not name: 4 reactions and 2 genes.

- Nicotinate ribonucleotide + Dimethylbenzimidazole <=> H+ + Niacin + alpha-Ribazole 5'-phosphate in the cytosol. Nicotinate-nucleotide:dimethylbenzimidazole phospho-D-ribosyltransferase (EC 2.4.2.21), encoded by BPNJPA_05180. KEGG R04148; MetaNetX MNXR101979.
- alpha-Ribazole + Adenosylcobinamide-GDP <=> H+ + GMP + Calomide in the cytosol. Adenosylcobalamin 5'-phosphate synthase (EC 2.7.8.26), encoded by BPNJPA_05185. KEGG R05223; MetaNetX MNXR95469.
- Nicotinate ribonucleotide + 5-hydroxybenzimidazole => H+ + Niacin + N1-(5-Phospho-alpha-D-ribosyl)-5-hydroxybenzimidazole in the cytosol. Nicotinate-nucleotide 5-hydroxybenzimidazole phosphoribosyltransferase (EC 2.4.2.21), encoded by BPNJPA_05180.
- Adenosylcobinamide-GDP + N1-(5-Phospho-alpha-D-ribosyl)-5-hydroxybenzimidazole => H+ + GMP + Coalpha-[alpha-(5-hydroxybenzimidazolyl)]-Cobeta-adenosylcobamide 5'-phosphate in the cytosol. adenosylcobinamide-GDP ribazoletransferase (EC 2.7.8.26), encoded by BPNJPA_05185.

Genes: BPNJPA_05180, BPNJPA_05185

Subsystem: adeninyl adenosylcobamide biosynthesis from adenosylcobinamide-GDP